EMBL GEMs Catenibacterium mitsuokai DSM 15897: Alternate Carbon Metabolism
Organism: Catenibacterium mitsuokai DSM 15897
65 reactions and 57 genes.
The model file names no subsystems; reactions are grouped by the subsystem or pathway that their identifiers have in BiGG, VMH, KEGG or MetaCyc, so a group may be only a fragment of its pathway.

- (S)-Propane-1,2-diol [extracellular space] <-> (S)-Propane-1,2-diol [cytosol]. S-Propane-1,2-diol facilitated transport, no gene assigned.
- H+ + L-Lactaldehyde + NADH <-> (S)-Propane-1,2-diol + NAD+ in the cytosol. Lacaldehyde reductase (S-propane-1,2-diol forming) (EC 1.1.1.77), encoded by fucO [WP_022424508_1].
- 1,4-alpha-D-glucan -> Maltohexaose in the cytosol. Alpha-amylase, encoded by NQ499_RS10055 [WP_006506942_1].
- Maltose + Maltohexaose -> D-Glucose + Maltoheptaose in the cytosol. Amylomaltase (maltohexaose) (EC 2.4.1.25), encoded by malQ [WP_006505410_1].
- H2O + Maltoheptaose -> D-Glucose + Maltohexaose in the cytosol. Maltodextrin glucosidase (maltoheptaose) (EC 3.2.1.20), encoded by WP_040389805.1 or NQ499_RS06080 [WP_040390103_1].
- H2O + Maltohexaose -> D-Glucose + Maltopentaose in the cytosol. Maltodextrin glucosidase (maltohexaose) (EC 3.2.1.20), encoded by WP_040389805.1 or NQ499_RS06080 [WP_040390103_1].
- Maltose + Maltopentaose -> D-Glucose + Maltohexaose in the cytosol. Amylomaltase (maltopentaose) (EC 2.4.1.25), encoded by malQ [WP_006505410_1].
- Maltohexaose + Phosphate <-> D-Glucose 1-phosphate + Maltopentaose in the cytosol. Maltodextrin phosphorylase (maltohexaose) (EC 2.4.1.1), encoded by WP_040389800.1.
- Maltopentaose + Phosphate <-> D-Glucose 1-phosphate + Maltotetraose in the cytosol. Maltodextrin phosphorylase (maltopentaose) (EC 2.4.1.1), encoded by WP_040389800.1.
- Maltoheptaose + Phosphate <-> D-Glucose 1-phosphate + Maltohexaose in the cytosol. Maltodextrin phosphorylase (maltoheptaose) (EC 2.4.1.1), encoded by WP_040389800.1.
- D-Glucose 1-phosphate <-> D-Glucose 6-phosphate in the cytosol. Phosphoglucomutase (EC 5.4.2.5), encoded by NQ499_RS00170 [WP_006504442_1] or NQ499_RS11395 [WP_006504548_1] or glmM [WP_006506084_1].
- D-Glucose 6-phosphate + UDPglucose -> H+ + Alpha,alpha'-Trehalose 6-phosphate + UDP in the cytosol. Alpha,alpha-trehalose-phosphate synthase (UDP-forming) (EC 2.4.1.15), no gene assigned.
- H2O + Alpha,alpha'-Trehalose 6-phosphate -> D-Glucose 6-phosphate + D-Glucose in the cytosol. Trehalose-6-phosphate hydrolase (EC 3.2.1.93), encoded by WP_040389805.1.
- Maltose + Maltotetraose -> D-Glucose + Maltopentaose in the cytosol. Amylomaltase (maltotetraose) (EC 2.4.1.25), encoded by malQ [WP_006505410_1].
- H2O + Maltopentaose -> D-Glucose + Maltotetraose in the cytosol. Maltodextrin glucosidase (maltopentaose) (EC 3.2.1.74), encoded by WP_040389805.1 or NQ499_RS06080 [WP_040390103_1].
- H2O + Maltotetraose -> D-Glucose + Maltotriose in the cytosol. Maltodextrin glucosidase (maltotetraose), encoded by WP_040389805.1 or NQ499_RS06080 [WP_040390103_1].
- Maltose + Maltotriose -> D-Glucose + Maltotetraose in the cytosol. Amylomaltase (maltotriose) (EC 2.4.1.25), encoded by malQ [WP_006505410_1].
- H2O + Maltotriose -> D-Glucose + Maltose in the cytosol. Maltodextrin glucosidase (maltotriose) (EC 3.2.1.20), encoded by WP_040389805.1 or NQ499_RS06080 [WP_040390103_1].
- Arbutin 6-phosphate + H2O -> D-Glucose 6-phosphate + Hydroquinone in the cytosol. Arbutin 6-phosphate glucohydrolase (EC 3.2.1.86), encoded by NQ499_RS11445 [WP_006504558_1] or NQ499_RS00845 [WP_006505604_1] or NQ499_RS03505 [WP_006505672_1].
- N-acetylmuramate 6-phosphate + H2O -> N-Acetyl-D-glucosamine 6-phosphate + D-Lactate in the cytosol. N-acetylmuramate 6-phosphate hydrolase (EC 4.2.1.126), encoded by murQ [WP_040390187_1].
- N-Acetyl-D-glucosamine 6-phosphate + H2O -> Acetate + D-Glucosamine 6-phosphate in the cytosol. N-acetylglucosamine-6-phosphate deacetylase (EC 3.5.1.25), encoded by nagA [WP_040390141_1].
- D-Glucosamine 6-phosphate + H2O -> D-Fructose 6-phosphate + Ammonium in the cytosol. Glucosamine-6-phosphate deaminase (EC 3.5.99.6), encoded by nagB [WP_006504744_1].
- D-Fructose 6-phosphate + H2O -> D-Fructose + Phosphate in the cytosol. D-fructose 6-phosphate phosphatase, encoded by NQ499_RS01335 [WP_006506778_1] or NQ499_RS10105 [WP_040389681_1].
- ATP + D-Fructose -> ADP + D-Fructose 6-phosphate + H+ in the cytosol. Hexokinase (D-fructose:ATP) (EC 2.7.1.4), encoded by WP_006506714.1 or NQ499_RS10635 [WP_006507178_1].
- D-Mannose 6-phosphate <-> D-Fructose 6-phosphate in the cytosol. Mannose-6-phosphate isomerase (EC 5.3.1.8), encoded by NQ499_RS04880 [WP_006505105_1].
- N-Acetyl-D-mannosamine 6-phosphate <-> N-Acetyl-D-glucosamine 6-phosphate in the cytosol. N-acetylmannosamine 6-phosphate epimerase (EC 5.1.3.9), no gene assigned.
- NAD+ + Butanol <-> Butanal + H+ + NADH in the cytosol. Alcohol dehydrogenase (butanol) (EC 1.1.1, 1.1.1.-), no gene assigned.
- N-Acetyl-D-mannosamine + ATP -> N-Acetyl-D-mannosamine 6-phosphate + ADP + H+ in the cytosol. N-acetyl-D-mannosamine kinase (EC 2.7.1.60), encoded by hprK [WP_006505357_1].
- D Arabinose <-> D-Ribulose in the cytosol. L-fucose isomerase (EC 5.3.1.3), encoded by WP_006505485.1.
- H2O + 6pgg c -> D-Glucose 6-phosphate + D-Glucose in the cytosol. 6-phospho-beta-glucosidase, encoded by NQ499_RS00845 [WP_006505604_1] or NQ499_RS03505 [WP_006505672_1].
- H2O + Cyclic diguanosine monophosphate -> H+ + 5-Phosphoguanylyl(3->5)guanosine in the cytosol. 3,5-cyclic-nucleotide phosphodiesterase, encoded by NQ499_RS08935 [WP_006504729_1] or NQ499_RS06360 [WP_006506494_1].
- 2,4-Dihydroxyhept-2-enedioate -> Pyruvate + Succinic semialdehyde in the cytosol. 2,4-dihydroxyhept-2-ene-1,7-dioic acid aldolase (EC 4.1.2.52), no gene assigned.
- Methylisocitrate <-> Pyruvate + Succinate in the cytosol. Methylisocitrate lyase (EC 4.1.3.30), no gene assigned.
- H2O + Sucrose 6-phosphate -> D-Fructose + D-Glucose 6-phosphate in the cytosol. Beta-fructofuranosidase (EC 3.2.1.26), encoded by NQ499_RS01200 [WP_006505418_1] or NQ499_RS01225 [WP_006505423_1].
- ATP + D-Fructose 1-phosphate -> ADP + D-Fructose 1,6-bisphosphate + H+ in the cytosol. Fructose-1-phosphate kinase (EC 2.7.1.56), encoded by pfkB [WP_006504570_1].
- Glycerol 3-phosphate + NADP+ <-> Dihydroxyacetone phosphate + H+ + NADPH in the cytosol. Glycerol-3-phosphate dehydrogenase (NADP) (EC 1.1.1.94), encoded by WP_006506703.1.
- D-Tagatose 1,6-biphosphate <-> Dihydroxyacetone phosphate + Glyceraldehyde 3-phosphate in the cytosol. Tagatose-bisphosphate aldolase (EC 4.1.2.40), no gene assigned.
- Glycerol 3-phosphate + H2O -> Glycerol + Phosphate in the cytosol. Glycerol-3-phosphatase (EC 3.1.3.21), encoded by NQ499_RS01335 [WP_006506778_1] or NQ499_RS10105 [WP_040389681_1].
- Glycerol + NAD+ -> Dihydroxyacetone + H+ + NADH in the cytosol. Glycerol dehydrogenase (EC 1.1.1.6), encoded by NQ499_RS12405 [WP_006506293_1].
- Dihydroxyacetone + Phosphoenolpyruvate -> Dihydroxyacetone phosphate + Pyruvate in the cytosol. Dihydroxyacetone phosphotransferase (EC 2.7.1.121), no gene assigned.
- H2O + Melibiose -> D-Galactose + D-Glucose in the cytosol. A-galactosidase (melibiose) (EC 3.2.1.22), encoded by WP_081455808.1.
- ATP + D-Galactose <-> ADP + Alpha-D-Galactose 1-phosphate + H+ in the cytosol. Galactokinase (EC 2.7.1.6), encoded by NQ499_RS00175 [WP_006504443_1] or NQ499_RS10940 [WP_006506055_1] or NQ499_RS02510 [WP_006506770_1] or NQ499_RS03600 [WP_006506805_1].
- H+ + Hydroxypyruvate + NADH -> (R)-Glycerate + NAD+ in the cytosol. Hydroxypyruvate reductase (NADH) (EC 1.1.1.81), encoded by NQ499_RS04300 [WP_006506918_1].
- Myo-Inositol + NADP+ <-> H+ + NADPH + 2-Inosose in the cytosol. Ketoinositol reductase, encoded by NQ499_RS09945 [WP_006504903_1] or NQ499_RS03980 [WP_006505560_1].
- H2O + Lactose -> D-Galactose + D-Glucose in the cytosol. B-galactosidase (EC 3.2.1.23), encoded by NQ499_RS03640 [WP_006504372_1].
- H2O + Lactose -> D-Galactose + D-Glucose in the periplasm. B-galactosidase (EC 3.2.1.23), no gene assigned.
- H2O + L-Lactaldehyde + NAD+ -> 2 H+ + L-Lactate + NADH in the cytosol. Lactaldehyde dehydrogenase (EC 1.2.1.22), no gene assigned.
- H2O + 2(alpha-D-Mannosyl-6-phosphate)-D-glycerate -> (R)-Glycerate + D-Mannose 6-phosphate in the cytosol. 2-O-alpha-mannosyl-6-phosphate-D-glycerate hydrolase (EC 3.2.1.170), encoded by NQ499_RS10395 [WP_006506733_1].
- H2O + D-Mannose 6-phosphate -> D-Mannose + Phosphate in the cytosol. Mannose 6-phosphate phosphatase, encoded by NQ499_RS01335 [WP_006506778_1] or NQ499_RS10105 [WP_040389681_1].
- ATP + D-Mannose -> ADP + H+ + D-Mannose 6-phosphate in the cytosol. Hexokinase (D-mannose:ATP) (EC 2.7.1.7), no gene assigned.
- D-Mannose 1-phosphate <-> D-Mannose 6-phosphate in the cytosol. Phosphomannomutase (EC 5.4.2.8), encoded by NQ499_RS12615 [WP_006505211_1].
- 2-Oxobutanoate + CoA -> Formate + Propanoyl-CoA in the cytosol. 2-Oxobutanoate formate lyase (EC 2.3.1.54), encoded by pflB [WP_006507181_1] or (WP_006504382.1 and NQ499_RS08535 [WP_040389544_1]) or (WP_006507180.1 and pflB [WP_006507181_1]) or (NQ499_RS12385 [WP_040389532_1] and NQ499_RS12395 [WP_040390044_1]).
- H2O + Oxaloacetate + Propanoyl-CoA -> 2-Methylcitrate + CoA + H+ in the cytosol. 2-methylcitrate synthase (EC 2.3.3.5), encoded by NQ499_RS08005 [WP_006507055_1].
- Phosphate + Propanoyl-CoA -> CoA + Propanoyl phosphate in the cytosol. Phosphate acetyltransferase (EC 2.3.1.8), no gene assigned.
- ADP + Propanoyl phosphate <-> ATP + Propionate (n-C3:0) in the cytosol. Propionate kinase (EC 2.7.2.15), encoded by NQ499_RS08945 [WP_006504731_1] or NQ499_RS04250 [WP_006506928_1].
- ATP + CoA + Propionate (n-C3:0) -> ADP + Phosphate + Propanoyl-CoA in the cytosol. Acetate-CoA ligase (ADP-forming) (EC 6.2.1.13), no gene assigned.
- ATP + D-Tagatose 6-phosphate -> ADP + H+ + D-Tagatose 1,6-biphosphate in the cytosol. Phosphofructokinase (EC 2.7.1.56), encoded by pfkA [WP_006504907_1] or NQ499_RS03690 [WP_006507152_1].
- 2-Phosphoglycolate + H2O -> Glycolate + Phosphate in the cytosol. Phosphoglycolate phosphatase (EC 3.1.3.18), encoded by ppaX [WP_006505154_1] or NQ499_RS04870 [WP_040389718_1] or WP_081455865.1.
- Alpha-D-Ribose 1-phosphate <-> Alpha-D-Ribose 5-phosphate in the cytosol. Phosphopentomutase (EC 5.4.2, 5.4.2.2, 5.4.2.7), encoded by NQ499_RS07300 [WP_040390135_1].
- H2O + Alpha-D-Ribose 5-phosphate -> Phosphate + D-Ribose in the cytosol. Ribose 5-phosphate phosphatase, encoded by NQ499_RS01335 [WP_006506778_1] or NQ499_RS10105 [WP_040389681_1].
- ATP + D-Ribose -> ADP + H+ + Alpha-D-Ribose 5-phosphate in the cytosol. Ribokinase (EC 2.7.1.15), no gene assigned.
- 2-Deoxy-D-ribose 1-phosphate <-> 2-Deoxy-D-ribose 5-phosphate in the cytosol. Phosphopentomutase 2 (deoxyribose) (EC 5.4.2.7), encoded by NQ499_RS07300 [WP_040390135_1].
- 2-Deoxy-D-ribose 5-phosphate -> Acetaldehyde + Glyceraldehyde 3-phosphate in the cytosol. Deoxyribose-phosphate aldolase (EC 4.1.2.4), encoded by deoC [WP_006505416_1] or deoC [WP_006505680_1].
- H2O + Sucrose -> D-Fructose + D-Glucose in the cytosol. Sucrose hydrolyzing enzyme (EC 3.2.1.48), encoded by NQ499_RS01200 [WP_006505418_1] or NQ499_RS01225 [WP_006505423_1] or WP_040389805.1.
- UDPglucose <-> UDPgalactose in the cytosol. UDPglucose 4-epimerase (EC 5.1.3.2), encoded by WP_006504573.1.

Genes: NQ499_RS10055, NQ499_RS11445, NQ499_RS00845, NQ499_RS03505, murQ, nagA, malQ, hprK, WP_006505485.1, NQ499_RS08935, NQ499_RS06360, deoC, NQ499_RS01335, NQ499_RS10105, NQ499_RS01200, NQ499_RS01225, pfkB, WP_006506703.1, nagB, NQ499_RS00175, NQ499_RS10940, NQ499_RS02510, NQ499_RS03600, WP_081455808.1, NQ499_RS12405, WP_006506714.1, NQ499_RS10635, NQ499_RS04300, NQ499_RS09945, NQ499_RS03980, NQ499_RS03640, fucO, NQ499_RS04880, NQ499_RS10395, NQ499_RS08005, WP_040389805.1, NQ499_RS06080, WP_040389800.1, pflB, WP_006504382.1, NQ499_RS08535, WP_006507180.1, NQ499_RS12385, NQ499_RS12395, pfkA, NQ499_RS03690, ppaX, NQ499_RS04870, WP_081455865.1, NQ499_RS00170, NQ499_RS11395, glmM, NQ499_RS12615, NQ499_RS08945, NQ499_RS04250, NQ499_RS07300, WP_006504573.1